AGORA2 Yersinia enterocolitica subsp palearctica 647 5307: Galactose metabolism
Organism: Yersinia enterocolitica subsp palearctica 647 5307
10 reactions and 18 genes.

reaction | equation | compartment | EC | gene rule | PMID
DDPGALA: 2-dehydro-3-deoxy-6-phosphogalactonate aldolase | 2-Dehydro-3-deoxy-D-galactonate 6-phosphate <-> Glyceraldehyde 3-phosphate + Pyruvate | cytosol | 4.1.2.21 | YEPA_RS18925 | -
TGBPA: Tagatose-bisphosphate aldolase | D-Tagatose 1,6-biphosphate <-> Dihydroxyacetone phosphate + Glyceraldehyde 3-phosphate | cytosol | 4.1.2.40 | YEPA_RS10885 | -
GAL6PI: galactose-6-phosphate isomerase | 6-Phospho-D-galactose <-> D-Tagatose 6-phosphate | cytosol | 5.3.1.26 | YEPA_RS12205 or WP_005164787.1 | -
GALU: UTP-Glucose-1-Phosphate Uridylyltransferase | D-Glucose 1-phosphate + H+ + UTP <-> Diphosphate + UDPglucose | cytosol | 2.7.7.9 | WP_005157802.1 or YEPA_RS14865 or WP_005157804.1 or YEPA_RS14860 | -
UDPG4E: UDPglucose 4-Epimerase | UDPglucose <-> UDP-D-galactose(2-) | cytosol | 5.1.3.2 | WP_005158984.1 or YEPA_RS16575 or YEPA_RS15655 | -
GALT: Galactose-1-Phosphate Uridylyltransferase | D-galactopyranose 1-phosphate + H+ + UTP <-> Diphosphate + UDP-D-galactose(2-) | cytosol | 2.7.7.10, 2.7.7.64 | YEPA_RS15660 or WP_005158987.1 | -
KLGH: 3-Ketolactose galactohydrolase | 3-Ketolactose + H2O <-> 3-Keto-beta-D-galactose + beta D-glucose | cytosol | - | YEPA_RS04725 | -
LACZ: b-galactosidase | H2O + Lactose -> D-Galactose + D-glucose | cytosol | 3.2.1.23 | YEPA_RS04725 or YEPA_RS04725 | -
GALK: Galactokinase | ATP + D-Galactose -> ADP + D-galactopyranose 1-phosphate + H+ | cytosol | 2.7.1.6 | YEPA_RS15665 or WP_005158988.1 | -
LHAH: 1,4-Lactone hydroxyacylhydrolase | 1,4-Lactone + H2O <-> 4-Hydroxyacid + H+ | cytosol | - | WP_005161343.1 or WP_005163999.1 | -